Purine metabolism in Lactiplantibacillus plantarum subsp. plantarum
Subsystem of Lactobacillus plantarum subsp. plantarum strain TS12 (Tjmoutinho/Lactobacillus), a genome-scale metabolic model of Lactiplantibacillus plantarum subsp. plantarum. It holds 46 reactions and 40 genes.
The model file names no subsystems; reactions are grouped by the subsystem or pathway that their identifiers have in BiGG, VMH, KEGG or MetaCyc, so a group may be only a fragment of its pathway.

reaction | equation | compartment | EC | gene rule | PMID
ATP phosphohydrolase (protein-secreting) | H2O + ATP → ADP + Phosphate + H+ | cytosol | 3.6.1.15, 3.6.1.3, 3.6.1.5 | 337330_._18_._peg_._2491 or 337330_._18_._peg_._2924 | -
ATP:adenylylsulfate 3'-phosphotransferase | ATP + APS ⇌ ADP + 3-phosphoadenylylsulfate + H+ | cytosol | 2.7.1.25 | 337330_._18_._peg_._1029 | -
guanosine-3',5'-bis(diphosphate) 3'-diphosphohydrolase | H2O + Guanosine 3',5'-bis(diphosphate) → PPi + GDP | cytosol | 3.1.7.2 | 337330_._18_._peg_._477 | -
ATP:AMP phosphotransferase | ATP + AMP + H+ ⇌ 2 ADP | cytosol | 2.7.4.3 | 337330_._18_._peg_._3055 | -
2'-Deoxyguanosine 5'-triphosphate:oxydized-thioredoxin 2'-oxidoreductase | GTP + trdrd → H2O + dGTP + trdox | cytosol | 1.17.4.2 | 337330_._18_._peg_._1493 or 337330_._18_._peg_._3531 | -
ATP:dGDP phosphotransferase | ATP + dGDP ⇌ ADP + dGTP | cytosol | 2.7.4.6 | 337330_._18_._peg_._2325 | -
ATP:deoxyguanosine 5'-phosphotransferase | ATP + Deoxyguanosine ⇌ ADP + H+ + dGMP | cytosol | 2.7.1.113 | ((337330_._18_._peg_._1064 or 337330_._18_._peg_._3021) and (337330_._18_._peg_._1064 or 337330_._18_._peg_._3021)) or (337330_._18_._peg_._1064 or 337330_._18_._peg_._3021) | -
ATP:(d)GMP phosphotransferase | ATP + H+ + dGMP ⇌ ADP + dGDP | cytosol | 2.7.4.12, 2.7.4.8 | 337330_._18_._peg_._821 or 337330_._18_._peg_._821 | -
Adenosine ribohydrolase | H2O + Adenosine ⇌ D-Ribose + Adenine | cytosol | 3.2.2.1, 3.2.2.7, 3.2.2.8 | 337330_._18_._peg_._3165 | -
Xanthosine ribohydrolase | H2O + Xanthosine ⇌ D-Ribose + XAN | cytosol | 3.2.2.1, 3.2.2.8 | 337330_._18_._peg_._3165 | -
Inosine ribohydrolase | H2O + Inosine ⇌ D-Ribose + HYXN | cytosol | 3.2.2.1, 3.2.2.2, 3.2.2.8 | 337330_._18_._peg_._3165 | -
Guanosine ribohydrolase | H2O + Guanosine ⇌ D-Ribose + Guanine | cytosol | 3.2.2.1, 3.2.2.8 | 337330_._18_._peg_._3165 | -
GMP:diphosphate 5-phospho-alpha-D-ribosyltransferase | PRPP + Guanine → PPi + H+ + GMP | cytosol | 2.4.2.22, 2.4.2.7, 2.4.2.8 | 337330_._18_._peg_._2581 | -
inosine-5'-phosphate:NADP+ oxidoreductase (aminating) | NADPH + 2 H+ + GMP → NADP + NH3 + IMP | cytosol | 1.6.6.8, 1.7.1.7 | 337330_._18_._peg_._1790 | -
IMP:L-aspartate ligase (GDP-forming) | GTP + L-Aspartate + IMP → Phosphate + GDP + 2 H+ + Adenylosuccinate | cytosol | 6.3.4.4 | 337330_._18_._peg_._1789 | -
N6-(1,2-dicarboxyethyl)AMP AMP-lyase (fumarate-forming) | Adenylosuccinate ⇌ AMP + Fumarate | cytosol | 4.3.2.2 | 337330_._18_._peg_._1788 or 337330_._18_._peg_._1788 | -
1-(5'-Phosphoribosyl)-5-amino-4-(N-succinocarboxamide)-imidazole AMP-lyase | SAICAR ⇌ H+ + Fumarate + AICAR | cytosol | 4.3.2.2 | 337330_._18_._peg_._1788 or 337330_._18_._peg_._1788 | -
10-Formyltetrahydrofolate:5'-phosphoribosyl-5-amino-4-imidazolecarboxamide formyltransferase | 10-Formyltetrahydrofolate + AICAR ⇌ Tetrahydrofolate + FAICAR | cytosol | 2.1.2.3 | 337330_._18_._peg_._1304 and 337330_._18_._peg_._1304 | -
10-Formyltetrahydrofolate:5'-phosphoribosylglycinamide formyltransferase | 10-Formyltetrahydrofolate + GAR ⇌ H+ + Tetrahydrofolate + N-Formyl-GAR | cytosol | 2.1.2.2 | 337330_._18_._peg_._1305 or 337330_._18_._peg_._1305 | -
5'-Phosphoribosylformylglycinamide:L-glutamine amido-ligase (ADP-forming) | H2O + ATP + L-Glutamine + N-Formyl-GAR → ADP + Phosphate + L-Glutamate + H+ + 5'-Phosphoribosylformylglycinamidine | cytosol | 6.3.5.3 | 337330_._18_._peg_._1308 and 337330_._18_._peg_._1309 and 337330_._18_._peg_._1310 | -
2-(Formamido)-N1-(5-phosphoribosyl)acetamidine cyclo-ligase (ADP-forming) | ATP + 5'-Phosphoribosylformylglycinamidine ⇌ ADP + Phosphate + H+ + AIR | cytosol | 6.3.3.1 | 337330_._18_._peg_._1306 or 337330_._18_._peg_._1306 | -
IMP 1,2-hydrolase (decyclizing) | H2O + IMP ⇌ FAICAR | cytosol | 2.1.2.3, 3.5.4.10 | 337330_._18_._peg_._1304 and 337330_._18_._peg_._1304 | -
IMP:NAD+ oxidoreductase | H2O + NAD + IMP ⇌ NADH + H+ + XMP | cytosol | 1.1.1.205 | 337330_._18_._peg_._1719 | -
ATP:GMP phosphotransferase | ATP + H+ + GMP ⇌ ADP + GDP | cytosol | 2.7.4.8 | 337330_._18_._peg_._821 or 337330_._18_._peg_._821 | -
IMP:diphosphate phospho-D-ribosyltransferase | PRPP + HYXN → PPi + H+ + IMP | cytosol | 2.4.2.8 | 337330_._18_._peg_._2581 | -
XMP:pyrophosphate phosphoribosyltransferase | PRPP + XAN → PPi + H+ + XMP | cytosol | 2.4.2.22, 2.4.2.8 | 337330_._18_._peg_._2581 or 337330_._18_._peg_._3132 | -
Adenine aminohydrolase | H2O + H+ + Adenine → NH3 + HYXN | cytosol | 3.5.4.2 | 337330_._18_._peg_._1842 | -
AMP:diphosphate phospho-D-ribosyltransferase | PRPP + Adenine → PPi + AMP + H+ | cytosol | 2.4.2.7, 2.4.2.8 | 337330_._18_._peg_._1102 or 337330_._18_._peg_._333 | -
5-phosphoribosylamine:diphosphate phospho-alpha-D-ribosyltransferase (glutamate-amidating) | H2O + L-Glutamine + PRPP → PPi + L-Glutamate + H+ + 5-Phosphoribosylamine | cytosol | 2.4.2.14 | 337330_._18_._peg_._1307 or 337330_._18_._peg_._783 | -
5-Phospho-D-ribosylamine:glycine ligase (ADP-forming) | ATP + Glycine + 5-Phosphoribosylamine → ADP + Phosphate + H+ + GAR | cytosol | 6.3.4.13 | 337330_._18_._peg_._1303 | -
ATP:GDP phosphotransferase | ATP + GDP ⇌ ADP + GTP | cytosol | 2.7.4.6 | 337330_._18_._peg_._2325 | -
1-(5-Phosphoribosyl)-5-amino-4-carboxyimidazole:L-aspartate ligase (ADP-forming) | ATP + L-Aspartate + 5'-Phosphoribosyl-4-carboxy-5-aminoimidazole → ADP + Phosphate + H+ + SAICAR | cytosol | 6.3.2.6 | 337330_._18_._peg_._1311 or 337330_._18_._peg_._1306 | -
ATP:IDP phosphotransferase | ATP + IDP ⇌ ADP + ITP | cytosol | 2.7.4.6 | 337330_._18_._peg_._2325 | -
ADPribose ribophosphohydrolase | H2O + ADPribose → AMP + 2 H+ + ribose-5-phosphate | cytosol | 3.6.1.-, 3.6.1.13, 3.6.1.21 | 337330_._18_._peg_._241 | -
ATP:deoxyadenosine 5'-phosphotransferase | ATP + Deoxyadenosine ⇌ ADP + H+ + dAMP | cytosol | 2.7.1.76 | (337330_._18_._peg_._1064 or 337330_._18_._peg_._3021) and (337330_._18_._peg_._1064 or 337330_._18_._peg_._3021) | -
ATP:dAMP phosphotransferase | ATP + H+ + dAMP ⇌ ADP + dADP | cytosol | 2.7.4.11, 2.7.4.3 | 337330_._18_._peg_._3055 | -
ATP:dADP phosphotransferase | ATP + dADP ⇌ ADP + dATP | cytosol | 2.7.4.6 | 337330_._18_._peg_._2325 | -
2'-Deoxyadenosine 5'-diphosphate:oxidized-thioredoxin 2'-oxidoreductase | ADP + trdrd → H2O + dADP + trdox | cytosol | 1.17.4.1 | 337330_._18_._peg_._1264 and 337330_._18_._peg_._2719 and 337330_._18_._peg_._2720 | -
ATP:GTP 3'-diphosphotransferase | ATP + GTP ⇌ AMP + 2 H+ + Guanosine 5'-triphosphate,3'-diphosphate | cytosol | 2.7.6.5 | 337330_._18_._peg_._477 or (337330_._18_._peg_._207 or 337330_._18_._peg_._2368) | -
2',3'-Cyclic AMP 3'-nucleotidohydrolase | H2O + 2',3'-Cyclic AMP → H+ + 3'-AMP | cytosol | 3.1.4.16 | 337330_._18_._peg_._1887 | -
2',3'-Cyclic GMP 3'-nucleotidohydrolase | H2O + 2',3'-Cyclic GMP → H+ + Gp | cytosol | 3.1.4.16 | 337330_._18_._peg_._1887 | -
ATP:adenosine 5'-phosphotransferase | ATP + Adenosine ⇌ ADP + AMP + H+ | cytosol | 2.7.1.20, 2.7.1.74 | 337330_._18_._peg_._913 | -
2'-Deoxyguanosine 5'-diphosphate:oxidized-thioredoxin 2'-oxidoreductase | GDP + trdrd → H2O + dGDP + trdox | cytosol | 1.17.4.1 | 337330_._18_._peg_._1264 and 337330_._18_._peg_._2719 and 337330_._18_._peg_._2720 | -
5-Hydroxyisourate amidohydrolase | H2O + 5-Hydroxyisourate → H+ + 5-Hydroxy-2-oxo-4-ureido-2,5-dihydro-1H-imidazole-5-carboxylate | cytosol | 3.5.2.17 | 337330_._18_._peg_._1290 | -
rxn04457 | 5-Hydroxy-2-oxo-4-ureido-2,5-dihydro-1H-imidazole-5-carboxylate → CO2 + (R)-Allantoin | cytosol | - | - | -
2'-Deoxyadenosine 5'-triphosphate:oxydized-thioredoxin 2'-oxidoreductase | ATP + trdrd → H2O + dATP + trdox | cytosol | 1.17.4.2 | 337330_._18_._peg_._1493 or 337330_._18_._peg_._3531 | -

Genes: 337330_._18_._peg_._2581, 337330_._18_._peg_._2491, 337330_._18_._peg_._2924, 337330_._18_._peg_._1788, 337330_._18_._peg_._1029, 337330_._18_._peg_._477, 337330_._18_._peg_._1790, 337330_._18_._peg_._3055, 337330_._18_._peg_._1842, 337330_._18_._peg_._1493, 337330_._18_._peg_._3531, 337330_._18_._peg_._1064, 337330_._18_._peg_._3021, 337330_._18_._peg_._3165, 337330_._18_._peg_._1102, 337330_._18_._peg_._333, 337330_._18_._peg_._1307, 337330_._18_._peg_._783, 337330_._18_._peg_._2325, 337330_._18_._peg_._1789, 337330_._18_._peg_._821, 337330_._18_._peg_._1311, 337330_._18_._peg_._1306, 337330_._18_._peg_._3132, 337330_._18_._peg_._1304, 337330_._18_._peg_._241, 337330_._18_._peg_._1303, 337330_._18_._peg_._1264, 337330_._18_._peg_._2719, 337330_._18_._peg_._2720, 337330_._18_._peg_._207, 337330_._18_._peg_._2368, 337330_._18_._peg_._1887, 337330_._18_._peg_._1719, 337330_._18_._peg_._1308, 337330_._18_._peg_._1309, 337330_._18_._peg_._1310, 337330_._18_._peg_._913, 337330_._18_._peg_._1290, 337330_._18_._peg_._1305